Lactobacillus ruminis strain DPC 6830 (Tjmoutinho/Lactobacillus): Ascorbate and aldarate metabolism
Organism: Ligilactobacillus ruminis
3 reactions and 3 genes.
The model file names no subsystems; reactions are grouped by the subsystem or pathway that their identifiers have in BiGG, VMH, KEGG or MetaCyc, so a group may be only a fragment of its pathway.

reaction | equation | compartment | EC | gene rule | PMID
rxn03887_c: galactarate hydro-lyase (5-dehydro-4-deoxy-D-glucarate-forming) | D-Mucic acid => H2O + 5-Dehydro-4-deoxy-D-glucarate | cytosol | 4.2.1.42 | 1623_._11_._peg_._1099 | -
rxn07488_c: rxn07488 | GDP-L-gulose <=> GDP-L-galactose | cytosol | 5.1.3.- | 1623_._11_._peg_._1094 | -
rxn07493_c: rxn07493 | Phosphate + H+ + GDP-L-galactose <=> GDP + L-Galactose 1-phosphate | cytosol | 2.7.7.-, 2.7.7.69 | 1623_._11_._peg_._264 | -

Genes: 1623_._11_._peg_._1099, 1623_._11_._peg_._1094, 1623_._11_._peg_._264